Path2Models BMID000000140912: Cyanoamino acid metabolism
Organism: Dictyoglomus thermophilum (strain ATCC 35947 / DSM 3960 / H-6-12)
6 reactions and 14 genes.
The model assigns no subsystems; reactions are grouped by the KEGG pathway of their KEGG reaction, so a group may be only a fragment of its pathway. Arrows are two-way because the pipeline did not curate directions.

reaction | equation | compartment | EC | gene rule | PMID
5,10-Methylenetetrahydrofolate:glycine hydroxymethyltransferase | (6R)-5,10-methylenetetrahydrofolate + H2O + glycine ⇌ L-serine + (6S)-5,6,7,8-tetrahydrofolate | intracellular | 2.1.2.1 | DICTH_0652 or DICTH_1405 or MetaCyc_GHF9_646_MONOMER | -
RXN-5341.c | H2O + linamarin ⇌ beta-D-glucose + 2-hydroxy-2-methylpropanenitrile | intracellular | 3.2.1.21 | DICTH_0047 or DICTH_0262 or DICTH_0359 or DICTH_0696 or DICTH_1614 or DICTH_1689 or DICTH_1949 or MetaCyc_GHF9_260_MONOMER or MetaCyc_GHF9_356_MONOMER or MetaCyc_GHF9_1673_MONOMER or MetaCyc_GHF9_1931_MONOMER | -
RXN-9674.c | beta-D-glucose + (2R)-2-hydroxy-2-methylbutanenitrile ⇌ lotaustralin + H2O | intracellular | 3.2.1.21 | DICTH_0047 or DICTH_0262 or DICTH_0359 or DICTH_0696 or DICTH_1614 or DICTH_1689 or DICTH_1949 or MetaCyc_GHF9_260_MONOMER or MetaCyc_GHF9_356_MONOMER or MetaCyc_GHF9_1673_MONOMER or MetaCyc_GHF9_1931_MONOMER | -
RXN-9588.c | H2O + dhurrin ⇌ beta-D-glucose + (S)-4-hydroxymandelonitrile | intracellular | 3.2.1.-, 3.2.1.21 | DICTH_0047 or DICTH_0262 or DICTH_0359 or DICTH_0696 or DICTH_1614 or DICTH_1689 or DICTH_1949 | -
amygdalin beta-glucosidase | H2O + (R)-amygdalin ⇌ (R)-prunasin + D-glucopyranose | intracellular | 3.2.1.117, 3.2.1.21 | DICTH_0047 or DICTH_0262 or DICTH_0359 or DICTH_0696 or DICTH_1614 or DICTH_1689 or DICTH_1949 | -
(R)-Prunasin beta-D-glucohydrolase | H2O + (R)-prunasin ⇌ mandelonitrile + D-glucopyranose | intracellular | 3.2.1.118, 3.2.1.21 | DICTH_0047 or DICTH_0262 or DICTH_0359 or DICTH_0696 or DICTH_1614 or DICTH_1689 or DICTH_1949 | -

Genes: DICTH_0652, DICTH_1405, MetaCyc_GHF9_646_MONOMER, DICTH_0047, DICTH_0262, DICTH_0359, DICTH_0696, DICTH_1614, DICTH_1689, DICTH_1949, MetaCyc_GHF9_260_MONOMER, MetaCyc_GHF9_356_MONOMER, MetaCyc_GHF9_1673_MONOMER, MetaCyc_GHF9_1931_MONOMER